Glycolysis / Gluconeogenesis in an organism or community that the file does not name
Subsystem of HOT1A3_Genbank_annotations_parsed_by_Pathway_Tools_gapfill_model_SEED_model (wosnat/HOT1A3-model), a genome-scale metabolic model of an organism or community that the file does not name. It holds 13 reactions and 15 genes.
The model file names no subsystems; reactions are grouped by the subsystem or pathway that their identifiers have in BiGG, VMH, KEGG or MetaCyc, so a group may be only a fragment of its pathway.

- ATP + Oxaloacetate => ADP + CO2 + Phosphoenolpyruvate in the cytosol_0. ATP oxaloacetate carboxy lyase transphosphorylatingphosphoenolpyruvate forming (EC 4.1.1.49), encoded by ACZ81_RS19265.
- 2-Phospho-D-glycerate <=> H2O + Phosphoenolpyruvate in the cytosol_0. 2 phospho D glycerate hydro lyase phosphoenolpyruvate forming (EC 4.2.1.11), encoded by ACZ81_RS04575.
- 2-Phospho-D-glycerate <=> 3-Phosphoglycerate in the cytosol_0. 2-Phospho-D-glycerate 2,3-phosphomutase (EC 5.4.2.1, 5.4.2.11, 5.4.2.12), encoded by ACZ81_RS01630.
- ATP + 3-Phosphoglycerate <=> ADP + 1,3-Bisphospho-D-glycerate in the cytosol_0. ATP:3-phospho-D-glycerate 1-phosphotransferase (EC 2.7.2.3), encoded by ACZ81_RS03945.
- NAD + Phosphate + Glyceraldehyde3-phosphate <=> NADH + H+ + 1,3-Bisphospho-D-glycerate in the cytosol_0. D-Glyceraldehyde-3-phosphate:NAD+ oxidoreductase(phosphorylating) (EC 1.2.1.12, 1.2.1.59), encoded by ACZ81_RS11690 or ACZ81_RS11725.
- 3 H+ + Reducedferredoxin + 3-Phosphoglycerate => Oxidizedferredoxin + Glyceraldehyde3-phosphate + H2O in the cytosol_0. D-glyceraldehyde-3-phosphate:ferredoxin oxidoreductase (EC 1.2.7.5, 1.2.7.6), encoded by unknown gene.
- Glyceraldehyde3-phosphate <=> Glycerone-phosphate in the cytosol_0. D glyceraldehyde 3 phosphate aldose ketose isomerase (EC 5.3.1.1), encoded by ACZ81_RS09395.
- Pyruvate + TPP + H+ => CO2 + 2-Hydroxyethyl-ThPP in the cytosol_0. pyruvate thiamin diphosphate acetaldehydetransferase decarboxylating (EC 1.2.4.1, 2.2.1.6, 4.1.1.1), encoded by ACZ81_RS14655 or ACZ81_RS14650.
- ATP + CoA + Acetate => PPi + AMP + Acetyl-CoA + H+ in the cytosol_0. Acetate:CoA ligase (AMP-forming) (EC 6.2.1.1), encoded by ACZ81_RS16850.
- Glucose-1-phosphate <=> D-glucose-6-phosphate in the cytosol_0. alpha-D-Glucose 1-phosphate 1,6-phosphomutase (EC 5.4.2.2, 5.4.2.5), encoded by ACZ81_RS17260 or ACZ81_RS07420 or ACZ81_RS09755.
- D-glucose-6-phosphate <=> beta-D-Glucose 6-phosphate in the cytosol_0. alpha-D-Glucose 6-phosphate ketol-isomerase (EC 5.1.3.15, 5.3.1.9), encoded by ACZ81_RS11730.
- D-Glucose <=> beta-D-Glucose in the cytosol_0. D glucose 1 epimerase (EC 5.1.3.3), encoded by ACZ81_RS00965.
- D-fructose-6-phosphate => beta-D-Glucose 6-phosphate in the cytosol_0. beta-D-Glucose 6-phosphate ketol-isomerase (EC 5.3.1.9), encoded by unknown gene.